# Cardiolipin Biosynthesis CL(18:1(9Z)/20:4(5Z,8Z,11Z,14Z)/18:0/22:5(7Z,10Z,13Z,16Z,19Z)) (SMP0293030)

Organism: Mus musculus
Category: Metabolite Pathway / Metabolic

## Summary
Cardiolipin (CL) is an important component of the inner mitochondrial membrane where it constitutes about 20% of the total lipid composition. It is essential for the optimal function of numerous enzymes that are involved in mitochondrial energy metabolism (Wikipedia). Cardiolipin biosynthesis occurs mainly in the mitochondria, but there also exists an alternative synthesis route for CDP-diacylglycerol that takes place in the endoplasmic reticulum. This second route may supplement this pathway. All membrane-localized enzymes are coloured dark green in the image. First, dihydroxyacetone phosphate (or glycerone phosphate) from glycolysis is used by the cytosolic enzyme glycerol-3-phosphate dehydrogenase [NAD(+)] to synthesize sn-glycerol 3-phosphate. Second, the mitochondrial outer membrane enzyme glycerol-3-phosphate acyltransferase esterifies an acyl-group to the sn-1 position of sn-glycerol 3-phosphate to form 1-acyl-sn-glycerol 3-phosphate (lysophosphatidic acid or LPA). Third, the enzyme 1-acyl-sn-glycerol-3-phosphate acyltransferase converts LPA into phosphatidic acid (PA or 1,2-diacyl-sn-glycerol 3-phosphate) by esterifying an acyl-group to the sn-2 position of the glycerol backbone. PA is then transferred to the inner mitochondrial membrane to continue cardiolipin synthesis. Fourth, magnesium-dependent phosphatidate cytidylyltransferase catalyzes the conversion of PA into CDP-diacylglycerol. Fifth, CDP-diacylglycerol--glycerol-3-phosphate 3-phosphatidyltransferase synthesizes phosphatidylglycerophosphate (PGP). Sixth, phosphatidylglycerophosphatase and protein-tyrosine phosphatase dephosphorylates PGP to form phosphatidylglycerol (PG). Last, cardiolipin synthase catalyzes the synthesis of cardiolipin by transferring a phosphatidyl group from a second CDP-diacylglycerol to PG. It requires a divalent metal cation cofactor.

## Proteins
Glycerol-3-phosphate dehydrogenase [NAD(+)], cytoplasmic (Gpd1, P13707); Glycerol-3-phosphate dehydrogenase [NAD(+)], cytoplasmic (Gpd1, Q5DTS5); 1-Acyl-sn-glycerol-3-phosphate acyltransferase epsilon (Agpat5, Q9D1E8); 1-acyl-sn-glycerol-3-phosphate acyltransferase epsilon (Agpat5, Q8CGN6); Phosphatidate cytidylyltransferase 2 (Cds2, Q99L43); Phosphatidate cytidylyltransferase 2 (Cds2, Q6NSU1); CDP-diacylglycerol--glycerol-3-phosphate 3-phosphatidyltransferase, mitochondrial (Pgs1, Q8BHF7); CDP-diacylglycerol--glycerol-3-phosphate 3-phosphatidyltransferase, mitochondrial (Pgs1, Q8R4R7); Phosphatidylglycerophosphatase and protein-tyrosine phosphatase 1 (Ptpmt1, Q66GT5); Phosphatidylglycerophosphatase and protein-tyrosine phosphatase 1 (Ptpmt1, Q9D622); Glycerol-3-phosphate acyltransferase; Cardiolipin synthase

## Genes in the diagram
Gpam, Crls1

## Metabolites
Arachidonyl-CoA; CDP-DG(18:0/22:5(7Z,10Z,13Z,16Z,19Z)); CDP-DG(18:1(9Z)/20:4(5Z,8Z,11Z,14Z)); Coenzyme A; Cytidine monophosphate; Cytidine triphosphate; Dihydroxyacetone phosphate; Glycerol 3-phosphate; Hydrogen Ion; LysoPA(18:1(9Z)/0:0); NAD; NADH; Oleoyl-CoA; PA(18:1(9Z)/20:4(5Z,8Z,11Z,14Z)); PG(16:0/16:0); PGP(18:1(9Z)/20:4(5Z,8Z,11Z,14Z)); Phosphate; Pyrophosphate; Water

## Reactions among these elements
1. Dihydroxyacetone phosphate + NADH => Glycerol 3-phosphate + NAD; catalysed by Glycerol-3-phosphate dehydrogenase [NAD(+)], cytoplasmic (Gpd1)
2. Oleoyl-CoA + Glycerol 3-phosphate => Coenzyme A + LysoPA(18:1(9Z)/0:0); catalysed by Glycerol-3-phosphate acyltransferase (Gpam), glycerol-3-phosphate acyltransferase
3. LysoPA(18:1(9Z)/0:0) + Arachidonyl-CoA => PA(18:1(9Z)/20:4(5Z,8Z,11Z,14Z)) + Coenzyme A; catalysed by 1-Acyl-sn-glycerol-3-phosphate acyltransferase epsilon (Agpat5)
4. Cytidine triphosphate + PA(18:1(9Z)/20:4(5Z,8Z,11Z,14Z)) => Pyrophosphate + CDP-DG(18:1(9Z)/20:4(5Z,8Z,11Z,14Z)); catalysed by Phosphatidate cytidylyltransferase 2 (Cds2)
5. CDP-DG(18:1(9Z)/20:4(5Z,8Z,11Z,14Z)) + Glycerol 3-phosphate => PGP(18:1(9Z)/20:4(5Z,8Z,11Z,14Z)) + Cytidine monophosphate; catalysed by CDP-diacylglycerol--glycerol-3-phosphate 3-phosphatidyltransferase, mitochondrial (Pgs1)

## References
PMID 3027100, PMID 3755721, PMID 3015943, PMID 1721057, PMID 16682971, PMID 16141072